Folate metabolism in an organism or community that the file does not name
Subsystem of Brevinemataceae_MAG_02_testmultiplegenomes (TheMEMOLab/SalmonMicrobialGenomeAtlas_SMGA), a genome-scale metabolic model of an organism or community that the file does not name. It holds 11 reactions and 6 genes.

1. dihydrofolate synthase (DHFS), EC 6.3.2.12, 6.3.2.17
   ATP + Dihydropteroate + L-glutamate -> ADP + 7,8-Dihydrofolate + proton + hydrogenphosphate  (cytosol)
   Genes: Brevinemataceae_MAG_02__testmultiplegenomes.RAST.CDS.748 and Brevinemataceae_MAG_02__testmultiplegenomes.RAST.CDS.748

2. dihydrofolate reductase (DHFOR2)
   7,8-Dihydrofolate + Nicotinamide adenine dinucleotide phosphate <-> Folate + Nicotinamide adenine dinucleotide phosphate - reduced  (cytosol)
   Genes: Brevinemataceae_MAG_02__testmultiplegenomes.RAST.CDS.908

3. Dihydrofolate Reductase (DHFR), EC 1.5.1.3
   7,8-Dihydrofolate + proton + Nicotinamide adenine dinucleotide phosphate - reduced <-> Nicotinamide adenine dinucleotide phosphate + 5,6,7,8-Tetrahydrofolate  (cytosol)
   Genes: Brevinemataceae_MAG_02__testmultiplegenomes.RAST.CDS.908

4. Formate-Tetrahydrofolate Ligase (FTHFL)
   ATP + Formate + 5,6,7,8-Tetrahydrofolate -> 10-Formyltetrahydrofolate + ADP + hydrogenphosphate  (cytosol)

5. Folylpolyglutamate Synthetase (10Fthf) (FPGS7)
   10-Formyltetrahydrofolate + ATP + 4 L-glutamate -> 10-formyltetrahydrofolate-[Glu](5) + ADP + 3 Water + proton + hydrogenphosphate  (cytosol)
   Genes: Brevinemataceae_MAG_02__testmultiplegenomes.RAST.CDS.748 and Brevinemataceae_MAG_02__testmultiplegenomes.RAST.CDS.748

6. Methenyltetrahydrofolate Cyclohydrolase (MTHFC), EC 1.5.1.15, 3.5.4.9
   Water + 5,10-Methenyltetrahydrofolate <-> 10-Formyltetrahydrofolate + proton  (cytosol)
   Genes: Brevinemataceae_MAG_02__testmultiplegenomes.RAST.CDS.775

7. aminomethyltransferase (FOMETR)
   5-formyltetrahydrofolate(2-) + proton <-> Water + 5,10-Methenyltetrahydrofolate  (cytosol)
   Genes: Brevinemataceae_MAG_02__testmultiplegenomes.RAST.CDS.12

8. Methylenetetrahydrofolate Dehydrogenase (NADP) (MTHFD), EC 1.5.1.5
   5,10-Methylenetetrahydrofolate + Nicotinamide adenine dinucleotide phosphate <-> 5,10-Methenyltetrahydrofolate + Nicotinamide adenine dinucleotide phosphate - reduced  (cytosol)
   Genes: Brevinemataceae_MAG_02__testmultiplegenomes.RAST.CDS.775

9. 5-Formethyltetrahydrofolate Cyclo-Ligase (FTHFCL), EC 6.3.3.2
   5-formyltetrahydrofolate(2-) + ATP -> ADP + 5,10-Methenyltetrahydrofolate + hydrogenphosphate  (cytosol)
   Genes: Brevinemataceae_MAG_02__testmultiplegenomes.RAST.CDS.629

10. methylenetetrahydrofolate reductase NADPH2 (METFR)
   5-Methyltetrahydrofolate + Nicotinamide adenine dinucleotide phosphate <-> 2 proton + 5,10-Methylenetetrahydrofolate + Nicotinamide adenine dinucleotide phosphate - reduced  (cytosol)

11. 2-Amino-4-Hydroxy-6- (Erythro-1, 2, 3-Trihydroxypropyl) Dihydropteridine Triphosphate 7, 8-8, 9-Dihydrolase (r0708), EC 3.5.4.16
   7,8-dihydroneopterin 3-triphosphate(4-) + Water -> 2,5-Diamino-6-(5-triphosphoryl-3,4-trihydroxy-2-oxopentyl)- amino-4-oxopyrimidine  (cytosol)
   Genes: Brevinemataceae_MAG_02__testmultiplegenomes.RAST.CDS.294